# Propanoate metabolism - Thermosipho sp. 1063
KEGG pathway thp00640
Organism: Thermosipho sp. 1063 (Prokaryotes > Bacteria > Thermotogota > Thermosipho)
Genes are placed on KEGG's reference pathway by orthology. The organism may not use every step.
Class: Metabolism > Carbohydrate metabolism

## Propanoyl-CoA metabolism, propanoyl-CoA => succinyl-CoA (module M00741, partly present)
1) Propanoyl-CoA => (S)-Methylmalonyl-CoA. Reaction R01859. No gene is listed for this step.
2) (S)-Methylmalonyl-CoA <=> (R)-Methylmalonyl-CoA. (R)-Methylmalonyl-CoA <=> (S)-Methylmalonyl-CoA (R02765, EC 5.1.99.1). Catalysed by methylmalonyl-CoA/ethylmalonyl-CoA epimerase: BG95_06395.
3) (R)-Methylmalonyl-CoA <=> Succinyl-CoA (R00833, EC 5.4.99.2). Catalysed by methylmalonyl-CoA mutase, N-terminal domain: BG95_00845; methylmalonyl-CoA mutase, C-terminal domain: BG95_06375.

## Further reactions
- Propanoyl-CoA => 2-Oxobutanoate. 2 Oxidized ferredoxin + 2-Oxobutanoate + CoA <=> 2 Reduced ferredoxin + Propanoyl-CoA + CO2 + 2 H+ (R01199, EC 1.2.7.1). Catalysed by pyruvate ferredoxin oxidoreductase alpha subunit: porA (BG95_02810); pyruvate ferredoxin oxidoreductase beta subunit: BG95_02815; pyruvate ferredoxin oxidoreductase delta subunit: BG95_02805; pyruvate ferredoxin oxidoreductase gamma subunit: BG95_02800.
- Propanoyl phosphate <=> Propanoyl-CoA. Propanoyl-CoA + Orthophosphate <=> Propanoyl phosphate + CoA (R00921, EC 2.3.1.8). Catalysed by putative phosphotransacetylase: BG95_04445.
- Enzyme N6-(dihydrolipoyl)lysine => Enzyme N6-(lipoyl)lysine. Enzyme N6-(dihydrolipoyl)lysine + NAD+ <=> Enzyme N6-(lipoyl)lysine + NADH + H+ (R07618, EC 1.8.1.4). Catalysed by dihydrolipoyl dehydrogenase: BG95_04310.
- Propanoate <=> Propanoyl phosphate. ATP + Propanoate <=> ADP + Propanoyl phosphate (R01353, EC 2.7.2.1). Catalysed by acetate kinase: BG95_07120.
- Succinate <=> Succinyl-CoA. ATP + Succinate + CoA <=> ADP + Orthophosphate + Succinyl-CoA (R00405, EC 6.2.1.5). Catalysed by succinyl-CoA synthetase alpha subunit: BG95_00910; succinyl-CoA synthetase beta subunit: BG95_00905.
- Glycerone phosphate => Methylglyoxal. Glycerone phosphate <=> Methylglyoxal + Orthophosphate (R01016, EC 4.2.3.3). Catalysed by methylglyoxal synthase: BG95_06085.

## Compounds on the reference map, across all species
Acetyl-CoA; Succinate; Thiamin diphosphate; Malonyl-CoA; Succinyl-CoA; beta-Alanine; Propanoyl-CoA; 2-Oxobutanoate; Glycerone phosphate; Propanoate; (S)-Lactate; 3-Oxopropanoate; (S)-Lactaldehyde; Propanal; Acrylic acid; Methylglyoxal; Propane-1,2-diol; (S)-Methylmalonyl-CoA; Propynoate; Lactoyl-CoA; Propenoyl-CoA; 3-Hydroxypropanoate; (R)-Methylmalonyl-CoA; Methylmalonate; 2-Methylcitrate; beta-Alanyl-CoA; Propanoyl phosphate; (Z)-But-2-ene-1,2,3-tricarboxylate; (2S,3R)-3-Hydroxybutane-1,2,3-tricarboxylate; Hydroxyacetone; 3-Hydroxypropionyl-CoA; Propane-1-ol; Propionyladenylate; 2-Hydroxybutanoic acid; 3-Oxopropionyl-CoA; (S)-Methylmalonate semialdehyde; Enzyme N6-(lipoyl)lysine; Enzyme N6-(dihydrolipoyl)lysine; 2-(alpha-Hydroxypropyl)thiamine diphosphate; Enzyme N6-(S-propyldihydrolipoyl)lysine; 2-Methyl-trans-aconitate

## Related pathways
- Glycolysis / Gluconeogenesis; Citrate cycle (TCA cycle); Glycine, serine and threonine metabolism; Cysteine and methionine metabolism; Valine, leucine and isoleucine degradation; beta-Alanine metabolism; Pyruvate metabolism; Pantothenate and CoA biosynthesis
